Sulfur cycle - Salmonella enterica subsp. enterica serovar Enteritidis EC20090332
KEGG pathway senv01320
Organism: Salmonella enterica subsp. enterica serovar Enteritidis EC20090332 (Prokaryotes > Bacteria > Enterobacteria > Salmonella)
The steps and any description are KEGG's general ones. This genome's genes are matched to them by orthology.
Class: Pathway map

[Assimilatory sulfate reduction, sulfate => H2S (module M00176, complete in this genome)]
Step 1: Sulfate => Adenylyl sulfate. ATP + Sulfate <=> Diphosphate + Adenylyl sulfate (R00529, EC 2.7.7.4). Catalysed by sulfate adenylyltransferase subunit 1: cysN (AU39_14095); sulfate adenylyltransferase subunit 2: AU39_14100.
Step 2: Adenylyl sulfate => 3'-Phosphoadenylyl sulfate. ATP + Adenylyl sulfate <=> ADP + 3'-Phosphoadenylyl sulfate (R00509, EC 2.7.1.25). Catalysed by adenylylsulfate kinase: AU39_14090.
Step 3: 3'-Phosphoadenylyl sulfate => Sulfite. Thioredoxin + 3'-Phosphoadenylyl sulfate <=> Thioredoxin disulfide + Sulfite + Adenosine 3',5'-bisphosphate (R02021, EC 1.8.4.8). Catalysed by phosphoadenosine phosphosulfate reductase: AU39_14155.
Step 4: Sulfite => Hydrogen sulfide. Hydrogen sulfide + 3 NADP+ + 3 H2O <=> Sulfite + 3 NADPH + 3 H+ (R00858, EC 1.8.1.2). Catalysed by sulfite reductase (NADPH) flavoprotein alpha-component: cysJ (AU39_14165); sulfite reductase (NADPH) hemoprotein beta-component: AU39_14160.

[Further reactions]
- Hydrogen sulfide => L-Cysteine. O-Acetyl-L-serine + Hydrogen sulfide <=> L-Cysteine + Acetate (R00897, EC 2.5.1.47). Catalysed by cysteine synthase: AU39_02245, AU39_12240.
- Links Tetrathionate and Thiosulfate. Tetrathionate + 2 e- <=> 2 Thiosulfate (R10150). Catalysed by tetrathionate reductase subunit A: AU39_08620; tetrathionate reductase subunit B: AU39_08610; tetrathionate reductase subunit C: AU39_08615.

[Modules complete in this genome]
- Cysteine biosynthesis, serine => cysteine (M00021)
- Assimilatory sulfate reduction, sulfate => H2S (M00176)
